One subsystem of KBase model GCF_000212695.1, a genome-scale metabolic model of Cellulomonas fimi ATCC 484: 3 reactions and 5 genes.
The model file names no subsystems; reactions are grouped by the subsystem or pathway that their identifiers have in BiGG, VMH, KEGG or MetaCyc, so a group may be only a fragment of its pathway.

reaction | equation | compartment | EC | gene rule | PMID
ATP:glycerol 3-phosphotransferase | ATP + Glycerol <=> ADP + H+ + Glycerol-3-phosphate | cytosol | 2.7.1.30 | CELF_RS17790 | -
Glycerol:NAD+ oxidoreductase | NAD + Glycerol <=> NADH + H+ + D-Glyceraldehyde | cytosol | 1.1.1.-, 1.1.1.1, 1.1.1.21 | CELF_RS13245 and CELF_RS14290 | -
D-Glyceraldehyde:NAD+ oxidoreductase | H2O + NAD + D-Glyceraldehyde => NADH + 2 H+ + Glycerate | cytosol | 1.2.1.3 | CELF_RS01405 and CELF_RS05460 | -

Subsystem: Glycerolipid metabolism